MegaModel for ASV00008 from 14 GCFs (ModelSEED/ProjectNotebooks): Alternate Carbon Metabolism
Organism: an organism or community that the file does not name
31 reactions and 59 genes.
The model file names no subsystems; reactions are grouped by the subsystem or pathway that their identifiers have in BiGG, VMH, KEGG or MetaCyc, so a group may be only a fragment of its pathway.

reaction | equation | compartment | EC | gene rule | PMID
Arbutin 6-phosphate glucohydrolase | Arbutin 6-phosphate + H2O -> Hydroquinone + D-Glucose 6-phosphate | cytosol | 3.2.1.86 | WP_003655324.1 or HMPREF5175_RS06795 or WP_003655658.1 or WP_003655667.1 or WP_003646765.1 or HMPREF5175_RS08960 or HMPREF5175_RS06850 or HMPREF5175_RS06825 or WP_003655676.1 or HMPREF5175_RS08525 | -
Phosphoglucomutase | D-Glucose 1-phosphate <-> D-Glucose 6-phosphate | cytosol | 5.4.2.2, 5.4.2.5, 5.4.2.8 | WP_003647002.1 or WP_003655710.1 or HMPREF5175_RS06690 | -
adenosine hydrolase | Adenosine + H2O -> D-ribose + Adenine | cytosol | 3.2.2.8 | HMPREF5175_RS00565 or HMPREF5175_RS01550 | -
Ribokinase | ATP + D-ribose -> ADP + H+ + alpha-D-Ribose 5-phosphate | cytosol | 2.7.1.15 | HMPREF5175_RS00555 or WP_003647602.1 | -
N-Acetyl-D-Mannosamine Kinase | N-acetyl-D-mannosamine + ATP -> N-acetyl-D-mannosamine 6-phosphate(2-) + ADP + H+ | cytosol | 2.7.1.60 | WP_003650734.1 or HMPREF5175_RS06790 | -
N-acetylmannosamine 6-phosphate epimerase | N-acetyl-D-mannosamine 6-phosphate(2-) <-> N-acetyl-D-glucosamine 6-phosphate(2-) | cytosol | 5.1.3.9 | HMPREF5175_RS08875 or WP_003656108.1 | -
N-Acetylglucosamine-6-Phosphate Deacetylase | N-acetyl-D-glucosamine 6-phosphate(2-) + H2O -> D-Glucosamine 6-phosphate + Acetate | cytosol | 3.5.1.25 | WP_003651388.1 or HMPREF5175_RS07200 | -
Glucosamine-6-Phosphate Deaminase | D-Glucosamine 6-phosphate + H2O -> D-Fructose 6-phosphate + Ammonium | cytosol | 3.5.99.6 | HMPREF5175_RS08010 or WP_003648167.1 | -
Mannose-6-Phosphate Isomerase | D-Mannose 6-phosphate <-> D-Fructose 6-phosphate | cytosol | 5.3.1.8 | WP_035424838.1 or HMPREF5175_RS03515 | -
6-phospho-beta-glucosidase | 6-Phospho-beta-D-glucosyl-(1,4)-D-glucose + H2O -> D-Glucose 6-phosphate + D-glucose | cytosol | 3.2.1.86 | WP_003655324.1 or HMPREF5175_RS06795 or WP_003655658.1 or HMPREF5175_RS08960 or WP_003655667.1 or WP_003646765.1 or HMPREF5175_RS06850 or HMPREF5175_RS06825 or WP_003655676.1 or HMPREF5175_RS08525 or WP_003655324.1 or HMPREF5175_RS06795 or WP_003655658.1 or WP_003646765.1 or WP_003655667.1 or HMPREF5175_RS08960 or HMPREF5175_RS06850 or HMPREF5175_RS08525 or WP_003655676.1 or HMPREF5175_RS06825 | -
Deoxyribokinase | 2-deoxy-D-ribose + ATP -> 2-deoxy-D-ribose 5-phosphate(2-) + ADP + H+ | cytosol | 2.7.1.15 | WP_003647602.1 or HMPREF5175_RS00555 | -
beta-fructofuranosidase | Sucrose 6-phosphate + H2O -> D-Fructose + D-Glucose 6-phosphate | cytosol | 3.2.1.26 | HMPREF5175_RS08400 | -
Hexokinase (D-Fructose:ATP) | ATP + D-Fructose -> ADP + D-Fructose 6-phosphate + H+ | cytosol | 2.7.1.1, 2.7.1.4 | WP_003648130.1 or HMPREF5175_RS07730 | -
fructose-1-phosphate kinase | ATP + D-Fructose 1-phosphate -> ADP + D-Fructose 1,6-bisphosphate + H+ | cytosol | 2.7.1.56 | ((WP_003647943.1 or HMPREF5175_RS07040 or HMPREF5175_RS08665 or HMPREF5175_RS06970 or WP_003656997.1) and (HMPREF5175_RS07040 or HMPREF5175_RS06970)) or HMPREF5175_RS04090 or WP_003646999.1 | -
glycerol-3-phosphate dehydrogenase (NADP) | Glycerol 3-phosphate + NADP+ -> Dihydroxyacetone phosphate + H+ + NADPH | cytosol | 1.1.1.94 | HMPREF5175_RS04115 or HMPREF5175_RS04115 | -
Tagatose-bisphosphate aldolase | D-Tagatose 1,6-biphosphate <-> Dihydroxyacetone phosphate + Glyceraldehyde 3-phosphate | cytosol | 4.1.2.40 | HMPREF5175_RS07055 | -
a-galactosidase (melibiose) | Melibiose + H2O -> D-Galactose + D-glucose | cytosol | 3.2.1.22 | HMPREF5175_RS06485 or WP_035425067.1 | -
gluconokinase | D-gluconate + ATP -> 6-Phospho-D-gluconate + ADP + H+ | cytosol | 2.7.1.12 | HMPREF5175_RS05945 or HMPREF5175_RS05945 | -
Maltodextrin glucosidase (maltoheptaose) | maltoheptaose + H2O -> D-glucose + Maltohexaose | cytosol | 3.2.1.1 | HMPREF5175_RS06705 | -
Maltodextrin glucosidase (maltohexaose) | H2O + Maltohexaose -> D-glucose + maltopentaose | cytosol | 3.2.1.1 | HMPREF5175_RS06705 | -
Maltodextrin glucosidase (maltopentaose) | maltopentaose + H2O -> D-glucose + Maltotetraose | cytosol | 3.2.1.1 | HMPREF5175_RS06705 | -
Maltodextrin glucosidase (maltotetraose) | Maltotetraose + H2O -> D-glucose + maltotriose | cytosol | 3.2.1.1 | HMPREF5175_RS06705 | -
Maltodextrin Glucosidase (Maltotriose) | H2O + maltotriose -> D-glucose + Maltose | cytosol | 3.2.1.20 | HMPREF5175_RS06705 | -
Phosphofructokinase | ATP + D-Tagatose 6-phosphate -> D-Tagatose 1,6-biphosphate + ADP + H+ | cytosol | 2.7.1.11 | ((HMPREF5175_RS07040 or HMPREF5175_RS08665 or WP_003647943.1 or WP_003656997.1 or HMPREF5175_RS06970) and (HMPREF5175_RS07040 or HMPREF5175_RS06970)) or HMPREF5175_RS01610 or HMPREF5175_RS08000 or HMPREF5175_RS08005 or WP_003646999.1 or HMPREF5175_RS04090 | -
Phosphate acetyltransferase | phosphate + Propanoyl-CoA -> CoA + Propanoyl phosphate | cytosol | 2.3.1.8 | HMPREF5175_RS03965 or WP_003651464.1 | -
Propionate kinase | Propanoyl phosphate + ADP <-> Propionate + ATP | cytosol | 2.7.2.1 | WP_003654203.1 or HMPREF5175_RS03815 or HMPREF5175_RS05525 or WP_003655087.1 | -
sucrose hydrolyzing enzyme | H2O + Sucrose -> D-Fructose + D-glucose | cytosol | 3.2.1.26 | HMPREF5175_RS06705 | -
trehalose-6-phosphate hydrolase | alpha,alpha-Trehalose 6-phosphate + H2O -> D-Glucose 6-phosphate + D-glucose | cytosol | 3.2.1.93 | WP_003647636.1 or HMPREF5175_RS00360 or HMPREF5175_RS00445 | -
UDPglucose 4-Epimerase | UDPglucose <-> UDP-D-galactose(2-) | cytosol | 5.1.3.2 | HMPREF5175_RS04105 or HMPREF5175_RS05385 or HMPREF5175_RS10030 | -
UDPglucose-Hexose-1-Phosphate Uridylyltransferase | D-galactopyranose 1-phosphate + UDPglucose <-> D-Glucose 1-phosphate + UDP-D-galactose(2-) | cytosol | 2.7.7.12 | - | -
alcohol dehydrogenase (glycerol) | D-Glyceraldehyde + H+ + NADH <-> Glycerol + NAD+ | cytosol | 1.1.1.1 | 324831.17.peg.1544 | -

Genes: WP_003655324.1, HMPREF5175_RS06795, WP_003655658.1, WP_003655667.1, WP_003646765.1, HMPREF5175_RS08960, HMPREF5175_RS06850, HMPREF5175_RS06825, WP_003655676.1, HMPREF5175_RS08525, HMPREF5175_RS00565, HMPREF5175_RS01550, WP_003651388.1, HMPREF5175_RS07200, HMPREF5175_RS08875, WP_003656108.1, WP_003650734.1, HMPREF5175_RS06790, WP_003647602.1, HMPREF5175_RS00555, HMPREF5175_RS08400, WP_003647943.1, HMPREF5175_RS07040, HMPREF5175_RS08665, HMPREF5175_RS06970, WP_003656997.1, HMPREF5175_RS04090, WP_003646999.1, HMPREF5175_RS04115, HMPREF5175_RS08010, WP_003648167.1, HMPREF5175_RS06485, WP_035425067.1, HMPREF5175_RS05945, WP_003648130.1, HMPREF5175_RS07730, WP_035424838.1, HMPREF5175_RS03515, HMPREF5175_RS06705, HMPREF5175_RS01610, HMPREF5175_RS08000, HMPREF5175_RS08005, WP_003647002.1, WP_003655710.1, HMPREF5175_RS06690, WP_003654203.1, HMPREF5175_RS03815, HMPREF5175_RS05525, WP_003655087.1, HMPREF5175_RS03965, WP_003651464.1, HMPREF5175_RS07055, WP_003647636.1, HMPREF5175_RS00360, HMPREF5175_RS00445, HMPREF5175_RS04105, HMPREF5175_RS05385, HMPREF5175_RS10030, 324831.17.peg.1544